Cardiolipin Biosynthesis CL(10:0/22:0/i-22:0/23:0) (SMP0179121)

Organism: Homo sapiens
Category: Metabolite Pathway / Metabolic

Description:
Cardiolipin (CL) is an important component of the inner mitochondrial membrane where it constitutes about 20% of the total lipid composition. It is essential for the optimal function of numerous enzymes that are involved in mitochondrial energy metabolism (Wikipedia). Cardiolipin biosynthesis occurs mainly in the mitochondria, but there also exists an alternative synthesis route for CDP-diacylglycerol that takes place in the endoplasmic reticulum. This second route may supplement this pathway. All membrane-localized enzymes are coloured dark green in the image. First, dihydroxyacetone phosphate (or glycerone phosphate) from glycolysis is used by the cytosolic enzyme glycerol-3-phosphate dehydrogenase [NAD(+)] to synthesize sn-glycerol 3-phosphate. Second, the mitochondrial outer membrane enzyme glycerol-3-phosphate acyltransferase esterifies an acyl-group to the sn-1 position of sn-glycerol 3-phosphate to form 1-acyl-sn-glycerol 3-phosphate (lysophosphatidic acid or LPA). Third, the enzyme 1-acyl-sn-glycerol-3-phosphate acyltransferase converts LPA into phosphatidic acid (PA or 1,2-diacyl-sn-glycerol 3-phosphate) by esterifying an acyl-group to the sn-2 position of the glycerol backbone. PA is then transferred to the inner mitochondrial membrane to continue cardiolipin synthesis. Fourth, magnesium-dependent phosphatidate cytidylyltransferase catalyzes the conversion of PA into CDP-diacylglycerol. Fifth, CDP-diacylglycerol--glycerol-3-phosphate 3-phosphatidyltransferase synthesizes phosphatidylglycerophosphate (PGP). Sixth, phosphatidylglycerophosphatase and protein-tyrosine phosphatase dephosphorylates PGP to form phosphatidylglycerol (PG). Last, cardiolipin synthase catalyzes the synthesis of cardiolipin by transferring a phosphatidyl group from a second CDP-diacylglycerol to PG. It requires a divalent metal cation cofactor.

References:
PMID 16678169, PMID 21173190, PMID 22409430, PMID 16460752, PMID 24549054, PMID 7772607, PMID 14702039, PMID 17974005